Glyoxylate and dicarboxylate metabolism in Neisseria cinerea
Subsystem of 483.52 (emmamglass/PATHGENN), a genome-scale metabolic model of Neisseria cinerea. It holds 8 reactions and 18 genes.
The model file names no subsystems; reactions are grouped by the subsystem or pathway that their identifiers have in BiGG, VMH, KEGG or MetaCyc, so a group may be only a fragment of its pathway.
Gene identifiers with a prefix, such as ncz:NCTC10294_00843, appear to be sequence matches in KEGG and can belong to other species.

1. 2-Keto-4-Hydroxyglutaric Aldolase, EC 4.1.3.16, 4.1.3.42
   4-Hydroxy-2-oxoglutarate ⇌ Glyoxalate + Pyruvate  (cytosol)
   Genes: ncz:NCTC10294_00843

2. Glycolate dehydrogenase (NAD), EC 1.1.1.26, 1.1.1.29, 1.1.99.14
   NAD + Glycolate ⇌ NADH + Glyoxalate + H+  (cytosol)
   Genes: ncz:NCTC10294_01581

3. Aminomethyltransferase, EC 1.4.4.2, 1.8.1.4, 2.1.2.10
   NAD + Glycine + Tetrahydrofolate ⇌ NADH + CO2 + NH3 + 5-10-Methylenetetrahydrofolate  (cytosol)
   Genes: ncz:NCTC10294_00858 or ncz:NCTC10294_01139 or ncz:NCTC10294_00231 or ncz:NCTC10294_00867 or ncz:NCTC10294_00609 or ncz:NCTC10294_00232 or age:AA314_08926

4. Phosphoglycolate Phosphatase, Glyoxysomal, EC 3.1.3.18
   2-Phosphoglycolate + H2O → Glycolate + Phosphate  (cytosol)
   Genes: dex:HWD60_14725 or ncz:NCTC10294_00113 or ncz:NCTC10294_00964 or mico:GDR74_02335

5. (S)-2-Hydroxy-Acid Oxidase, EC 1.1.3.15
   O2 + Glycolate → H2O2 + Glyoxalate  (cytosol)
   Genes: tcm:HL41_07295 or hyo:NNO_0313

6. Glycolaldehyde Dehydrogenase, EC 1.2.1.21
   H2O + NAD + Glycolaldehyde → NADH + 2 H+ + Glycolate  (cytosol)
   Genes: ncz:NCTC10294_01745

7. Nad+ Oxidoreductase, EC 1.17.1.9, 1.2.1.2
   NAD + Formate → NADH + CO2  (cytosol)
   Genes: sul:SYO3AOP1_0029

8. CAT, EC 1.11.1.21, 1.11.1.6
   2 H2O2 → 2 H2O + O2  (cytosol)
   Genes: ncz:NCTC10294_01303